Transport, Outer Membrane Porin in an organism or community that the file does not name
Subsystem of SRR9275517.asm1 (Gibbons-Lab/2021_microbiome_course_data), a genome-scale metabolic model of an organism or community that the file does not name. It holds 80 reactions and 2 genes.
The model file names no subsystems; reactions are grouped by the subsystem or pathway that their identifiers have in BiGG, VMH, KEGG or MetaCyc, so a group may be only a fragment of its pathway.

reaction | equation | compartment | EC | gene rule | PMID
12PPDRtex: (R)-Propane-1,2-diol transport via diffusion (extracellular to periplasm) | (R)-Propane-1,2-diol [extracellular space] <-> (R)-Propane-1,2-diol [periplasm] | several | - | - | -
3AMPtex: 3AMP transport via diffusion (extracellular to periplasm) | 3 AMP [extracellular space] <-> 3 AMP [periplasm] | several | - | - | -
3CMPtex: 3CMP transport via diffusion (extracellular to periplasm) | 3 CMP [extracellular space] <-> 3 CMP [periplasm] | several | - | - | -
3GMPtex: 3GMP transport via diffusion (extracellular to periplasm) | Guanosine 3 phosphate [extracellular space] <-> Guanosine 3 phosphate [periplasm] | several | - | - | -
3UMPtex: 3UMP transport via diffusion (extracellular to periplasm) | 3 UMP [extracellular space] <-> 3 UMP [periplasm] | several | - | - | -
5DGLCNtex: 5-Dehydro-D-gluconate transport via diffusion (extracellular to periplasm) | 5-Dehydro-D-gluconate [extracellular space] <-> 5-Dehydro-D-gluconate [periplasm] | several | - | - | -
ABUTtex: 4-aminobutyrate transport via diffusion (extracellular to periplasm) | 4-Aminobutanoate [extracellular space] <-> 4-Aminobutanoate [periplasm] | several | - | - | -
ACGAtex: N-Acetyl-D-glucosamine transport via diffusion (extracellular to periplasm) | N-Acetyl-D-glucosamine [extracellular space] <-> N-Acetyl-D-glucosamine [periplasm] | several | - | - | -
ADEtex: Adenine transport via diffusion (extracellular to periplasm) | Adenine [extracellular space] <-> Adenine [periplasm] | several | - | - | -
ALAtex: L-alanine transport via diffusion (extracellular to periplasm) | L-Alanine [extracellular space] <-> L-Alanine [periplasm] | several | - | - | -
AMPtex: AMP transport via diffusion (extracellular to periplasm) | AMP [extracellular space] <-> AMP [periplasm] | several | - | - | -
ANHGMtex: GlcNAc-anhMurNAc transport via diffusion (extracellular to periplasm) | N-Acetyl-D-glucosamine(anhydrous)N-Acetylmuramic acid [extracellular space] <-> N-Acetyl-D-glucosamine(anhydrous)N-Acetylmuramic acid [periplasm] | several | - | - | -
ARGtex: L-arginine transport via diffusion (extracellular to periplasm) | L-Arginine [extracellular space] <-> L-Arginine [periplasm] | several | - | - | -
ASPtex: L-aspartate transport via diffusion (extracellular to periplasm) | L-Aspartate [extracellular space] <-> L-Aspartate [periplasm] | several | - | - | -
BALAtex: Beta-alanine transport via diffusion (extracellular to periplasm) | Beta-Alanine [extracellular space] <-> Beta-Alanine [periplasm] | several | - | - | -
CA2tex: Calcium (Ca+2) transport via diffusion (extracellular to periplasm) | Calcium [extracellular space] <-> Calcium [periplasm] | several | 3.6.3.8 | - | -
CD2tex: Cadmium (Cd+2) transport via diffusion (extracellular to periplasm) | Cadmium [extracellular space] <-> Cadmium [periplasm] | several | - | - | -
CHTBStex: Chitobiose transport via diffusion (extracellular to periplasm) | N,N'-diacetylchitobiose [extracellular space] <-> N,N'-diacetylchitobiose [periplasm] | several | - | - | -
CLBtex: Cellobiose transport transport via diffusion extracellular to periplasm | Cellobiose [extracellular space] <-> Cellobiose [periplasm] | several | - | - | -
CMPtex: CMP transport via diffusion (extracellular to periplasm) | CMP [extracellular space] <-> CMP [periplasm] | several | - | - | -
CMtex: Chloramphenicol transport via diffusion (extracellular to periplasm) | Chloramphenicol [extracellular space] <-> Chloramphenicol [periplasm] | several | - | - | -
CO2tex: CO2 transport via diffusion (extracellular to periplasm) | CO2 [extracellular space] <-> CO2 [periplasm] | several | - | none (spontaneous) | -
CRNtex: L-carnitine transport via diffusion (extracellular to periplasm) | L-Carnitine [extracellular space] <-> L-Carnitine [periplasm] | several | - | - | -
CYTDtex: Cytidine transport via diffusion (extracellular to periplasm) | Cytidine [extracellular space] <-> Cytidine [periplasm] | several | - | - | -
DSERtex: D-serine transport via diffusion (extracellular to periplasm) | D-Serine [extracellular space] <-> D-Serine [periplasm] | several | - | - | -
ETHAtex: Ethanolamine transport via diffusion (extracellular) | Ethanolamine [extracellular space] <-> Ethanolamine [periplasm] | several | - | - | -
FE2tex: Iron (II) transport via diffusion (extracellular to periplasm) | Fe2+ [extracellular space] <-> Fe2+ [periplasm] | several | - | k141_38_233 | -
G1Ptex: D-glucose 1-phosphate transport via diffusion | D-Glucose 1-phosphate [extracellular space] <-> D-Glucose 1-phosphate [periplasm] | several | - | - | -
G3PCtex: Glycero-3-phosphocholine transport via diffusion (extracellular to periplasm) | Sn-Glycero-3-phosphocholine [extracellular space] <-> Sn-Glycero-3-phosphocholine [periplasm] | several | - | - | -
G3PEtex: Glycero-3-phosphoethanolamine transport via diffusion (extracellular to periplasm) | Sn-Glycero-3-phosphoethanolamine [extracellular space] <-> Sn-Glycero-3-phosphoethanolamine [periplasm] | several | - | - | -
G3PItex: Glycero-3-phospho-1-inositol transport via diffusion (extracellular to periplasm) | Sn-Glycero-3-phospho-1-inositol [extracellular space] <-> Sn-Glycero-3-phospho-1-inositol [periplasm] | several | - | - | -
GLCNtex: D-gluconate transport via diffusion (extracellular to periplasm) | D-Gluconate [extracellular space] <-> D-Gluconate [periplasm] | several | - | - | -
GLNtex: L-glutamine transport via diffusion (extracellular to periplasm) | L-Glutamine [extracellular space] <-> L-Glutamine [periplasm] | several | - | - | -
GLYBtex: Glycine betaine transport via diffusion (extracellular to periplasm) | Glycine betaine [extracellular space] <-> Glycine betaine [periplasm] | several | - | - | -
GLYC2Ptex: Glycerol-2-phosphate transport via diffusion (extracellular to periplasm) | Glycerol 2-phosphate [extracellular space] <-> Glycerol 2-phosphate [periplasm] | several | - | - | -
GMPtex: GMP transport via diffusion (extracellular to periplasm) | GMP [extracellular space] <-> GMP [periplasm] | several | - | - | -
GSNtex: Guanosine transport via diffusion (extracellular to periplasm) | Guanosine [extracellular space] <-> Guanosine [periplasm] | several | - | - | -
H2Otex: H2O transport via diffusion (extracellular to periplasm) | H2O [extracellular space] <-> H2O [periplasm] | several | - | none (spontaneous) | -
HIStex: L-histidine transport via diffusion (extracellular to periplasm) | L-Histidine [extracellular space] <-> L-Histidine [periplasm] | several | - | - | -
HXAtex: Hexanoate transport via diffusion (extracellular to periplasm) | Hexanoate (n-C6:0) [extracellular space] <-> Hexanoate (n-C6:0) [periplasm] | several | - | - | -
IDONtex: L-idonate transport via diffusion (extracellular to periplasm) | L-Idonate [extracellular space] <-> L-Idonate [periplasm] | several | - | - | -
ILEtex: L-isoleucine transport via diffusion (extracellular to periplasm) | L-Isoleucine [extracellular space] <-> L-Isoleucine [periplasm] | several | - | - | -
LALALGLUtex: L-alanyl-L-glutamate transport via diffusion (extracellular to periplasm) | L-alanine-L-glutamate [extracellular space] <-> L-alanine-L-glutamate [periplasm] | several | - | - | -
LYStex: L-lysine transport via diffusion (extracellular to periplasm) | L-Lysine [extracellular space] <-> L-Lysine [periplasm] | several | - | - | -
MANtex: D-mannose transport via diffusion (extracellular to periplasm) | D-Mannose [extracellular space] <-> D-Mannose [periplasm] | several | - | - | -
MEOHtex: Methanol transport via diffusion (extracellular to periplasm) | Methanol [extracellular space] <-> Methanol [periplasm] | several | - | none (spontaneous) | -
METDtex: D-methionine transport via diffusion (extracellular to periplasm) | D-Methionine [extracellular space] <-> D-Methionine [periplasm] | several | - | - | -
METtex: L-methionine transport via diffusion (extracellular to periplasm) | L-Methionine [extracellular space] <-> L-Methionine [periplasm] | several | - | - | -
MG2tex: Magnesium (Mg+2) transport via diffusion (extracellular to periplasm) | Magnesium [extracellular space] <-> Magnesium [periplasm] | several | - | - | -
MMETtex: S-methyl-L-methionine transport via diffusion (extracellular to periplasm) | S-Methyl-L-methionine [extracellular space] <-> S-Methyl-L-methionine [periplasm] | several | - | - | -
NH4tex: Ammonia transport via diffusion (extracellular to periplasm) | Ammonium [extracellular space] <-> Ammonium [periplasm] | several | - | none (spontaneous) | -
NO2tex: Nitrite transport via diffusion (extracellular to periplasm) | Nitrite [extracellular space] <-> Nitrite [periplasm] | several | - | - | -
NO3tex: Nitrate transport via diffusion (extracellular to periplasm) | Nitrate [extracellular space] <-> Nitrate [periplasm] | several | - | - | -
O2tex: Oxygen transport via diffusion (extracellular to periplasm) | O2 [extracellular space] <-> O2 [periplasm] | several | - | none (spontaneous) | -
ORNtex: Ornithine transport via diffusion (extracellular to periplasm) | Ornithine [extracellular space] <-> Ornithine [periplasm] | several | - | - | -
PACALDtex: Phenethylacetaldehyde transport via diffusion (extracellular to periplasm) | Phenylacetaldehyde [extracellular space] <-> Phenylacetaldehyde [periplasm] | several | - | - | -
PEAMNtex: Phenethylamine transport via diffusion (extracellular to periplasm) | Phenethylamine [extracellular space] <-> Phenethylamine [periplasm] | several | - | - | -
PPAtex: Propionate transport via diffusion | Propionate (n-C3:0) [extracellular space] <-> Propionate (n-C3:0) [periplasm] | several | - | - | -
PPTtex: Phosphonate transport via diffusion (extracellular to periplasm) | Phosphonate [extracellular space] <-> Phosphonate [periplasm] | several | - | - | -
PROtex: L-proline transport via diffusion (extracellular to periplasm) | L-Proline [extracellular space] <-> L-Proline [periplasm] | several | - | - | -
PSERtex: Phospho-L-serine transport via diffusion (extracellular to periplasm) | O-Phospho-L-serine [extracellular space] <-> O-Phospho-L-serine [periplasm] | several | - | - | -
PTRCtex: Putrescine transport via diffusion (extracellular to periplasm) | Putrescine [extracellular space] <-> Putrescine [periplasm] | several | - | - | -
R5Ptex: Ribose 5-phosphate transport via diffusion (extracellular to periplasm) | Alpha-D-Ribose 5-phosphate [extracellular space] <-> Alpha-D-Ribose 5-phosphate [periplasm] | several | - | - | -
RAFFtex: Raffinose transport transport via diffusion extracellular to periplasm | Raffinose [extracellular space] <-> Raffinose [periplasm] | several | - | - | -
SELtex: Selenate transport via diffusion (extracellular to periplasm) | Selenate [extracellular space] <-> Selenate [periplasm] | several | - | - | -
SKMtex: Shikimate transport via diffusion (extracellular to periplasm) | Shikimate [extracellular space] <-> Shikimate [periplasm] | several | - | - | -
SLNTtex: Selenite transport via diffusion (extracellular to periplasm) | Selenite [extracellular space] <-> Selenite [periplasm] | several | - | - | -
SO3tex: Sulfite transport via diffusion (extracellular to periplasm) | Sulfite [extracellular space] <-> Sulfite [periplasm] | several | - | - | -
SO4tex: Sulfate transport via diffusion (extracellular to periplasm) | Sulfate [extracellular space] <-> Sulfate [periplasm] | several | - | - | -
SUCRtex: Sucrose transport transport via diffusion (extracellular to periplasm) | Sucrose [extracellular space] <-> Sucrose [periplasm] | several | - | - | -
SUCtpp: Sucrose transport via permease | Sucrose [periplasm] -> Sucrose [cytosol] | several | - | k141_39_232 | -
TETtex: Tetrathionate transport via diffusion extracellular to periplasm | Tetrathionate [extracellular space] <-> Tetrathionate [periplasm] | several | - | - | -
THRPtex: Phospho-L-threonine transport via diffusion (extracellular to periplasm) | L-Threonine O-3-phosphate [extracellular space] <-> L-Threonine O-3-phosphate [periplasm] | several | - | - | -
TREtex: Trehalose transport via diffusion (extracellular to periplasm) | Trehalose [extracellular space] <-> Trehalose [periplasm] | several | - | - | -
UMPtex: UMP transport via diffusion (extracellular to periplasm) | UMP [extracellular space] <-> UMP [periplasm] | several | - | - | -
URATEtex: Uric acid transport | Urate [extracellular space] <-> Urate [periplasm] | several | - | - | -
URAtex: Uracil transport via diffusion (extracellular to periplasm) | Uracil [extracellular space] <-> Uracil [periplasm] | several | - | - | -
VALtex: L-valine transport via diffusion (extracellular to periplasm) | L-Valine [extracellular space] <-> L-Valine [periplasm] | several | - | - | -
XANtex: Xanthine transport via diffusion (extracellular to periplasm) | Xanthine [extracellular space] <-> Xanthine [periplasm] | several | - | - | -
XYLtex: D-xylose transport via diffusion (extracellular to periplasm) | D-Xylose [extracellular space] <-> D-Xylose [periplasm] | several | - | - | -